Valine, leucine and isoleucine biosynthesis in Vibrio campbellii ATCC BAA-1116
Subsystem of KBase model GCF_000017705.1, a genome-scale metabolic model of Vibrio campbellii ATCC BAA-1116. It holds 9 reactions and 7 genes.
The model file names no subsystems; reactions are grouped by the subsystem or pathway that their identifiers have in BiGG, VMH, KEGG or MetaCyc, so a group may be only a fragment of its pathway.

- 2-Aceto-2-hydroxybutanoate <=> (R)-3-Hydroxy-3-methyl-2-oxopentanoate in the cytosol. (S)-2-Aceto-2-hydroxybutanoate:NADP+ oxidoreductase (isomerizing) (EC 1.1.1.86, 5.4.99.3), encoded by VIBHAR_RS02240.
- NADP + 2,3-Dihydroxy-3-methylvalerate <=> NADPH + H+ + (R)-3-Hydroxy-3-methyl-2-oxopentanoate in the cytosol. (R)-2,3-Dihydroxy-3-methylpentanoate:NADP+ oxidoreductase (isomerizing) (EC 1.1.1.86), encoded by VIBHAR_RS02240.
- Pyruvate + L-Valine <=> L-Alanine + 3-Methyl-2-oxobutanoate in the cytosol. L-Valine:pyruvate aminotransferase (EC 2.6.1.66), encoded by VIBHAR_RS02095.
- H2O + Acetyl-CoA + 3-Methyl-2-oxobutanoate => CoA + H+ + 2-Isopropylmalate in the cytosol. acetyl-CoA:3-methyl-2-oxobutanoate C-acetyltransferase (thioester-hydrolysing, carboxymethyl-forming) (EC 2.3.3.13, 4.1.3.12), encoded by VIBHAR_RS03865.
- 2-Isopropylmalate <=> H2O + 2-Isopropylmaleate in the cytosol. 2-Isopropylmalate hydro-lyase (EC 4.2.1.33), encoded by VIBHAR_RS03850 or VIBHAR_RS03855 or (VIBHAR_RS03855 and VIBHAR_RS03850).
- 3-Isopropylmalate <=> H2O + 2-Isopropylmaleate in the cytosol. 3-Isopropylmalate hydro-lyase (EC 4.2.1.33), encoded by VIBHAR_RS03850 or VIBHAR_RS03855 or (VIBHAR_RS03855 and VIBHAR_RS03850).
- NAD + 3-Isopropylmalate <=> NADH + H+ + 2-isopropyl-3-oxosuccinate in the cytosol. 3-Isopropylmalate:NAD+ oxidoreductase (EC 1.1.1.85), encoded by VIBHAR_RS03860.
- 2,3-Dihydroxy-3-methylvalerate => H2O + 3MOP in the cytosol. (R)-2,3-Dihydroxy-3-methylpentanoate hydro-lyase (EC 4.2.1.9), encoded by VIBHAR_RS01930.
- NADP + 2,3-Dihydroxy-isovalerate <=> NADPH + H+ + 2-Oxo-3-hydroxyisovalerate in the cytosol. (R)-2,3-Dihydroxy-3-methylbutanoate:NADP+ oxidoreductase (isomerizing) (EC 1.1.1.86), encoded by VIBHAR_RS02240.